AGORA2 Lactobacillus paracasei T71499: Pentose phosphate pathway
Organism: Lactobacillus paracasei T71499
24 reactions and 49 genes.
Reactions are grouped by the subsystem they have in other AGORA2 strains.

1. Deoxyribokinase (DRBK), EC 2.7.1.15
   ATP + 2-deoxy-D-ribose => 2-deoxy-D-ribose 5-phosphate(2-) + ADP + H+  (cytoplasm)
   Genes: WP_003589743.1 or LCAT71499_RS12450

2. 2-Deoxy-D-ribose-5-phosphate acetaldehyde-lyase (DRPAr), EC 4.1.2.4
   2-deoxy-D-ribose 5-phosphate(2-) <=> Acetaldehyde + Glyceraldehyde 3-phosphate  (cytoplasm)
   Genes: LCAT71499_RS12995 or LCAT71499_RS13595 or WP_003586807.1 or WP_003577679.1

3. 2-dehydro-3-deoxy-D-gluconate-6-phosphate (EDA_R), EC 4.1.2.14
   2-Dehydro-3-deoxy-D-gluconate 6-phosphate <=> Glyceraldehyde 3-phosphate + Pyruvate  (cytoplasm)
   Genes: 1051658.3.2705_1.peg or 1051658.3.2706_1.peg or 1051658.3.2752_1.peg or 1051658.3.61_1.peg

4. Transaldolase (TALA), EC 2.2.1.2
   Glyceraldehyde 3-phosphate + Sedoheptulose 7-phosphate <=> D-Erythrose 4-phosphate + D-Fructose 6-phosphate  (cytoplasm)
   Genes: 1051658.3.2763_41.peg

5. Sedoheptulose 1,7-bisphosphate D-glyceraldehyde-3-phosphate-lyase (FBA3), EC 4.1.2.13
   Sedoheptulose 1,7-bisphosphate <=> Dihydroxyacetone phosphate + D-Erythrose 4-phosphate  (cytoplasm)
   Genes: LCAT71499_RS11450 or LCAT71499_RS12705 or LCAT71499_RS01215 or LCAT71499_RS12620 or LCAT71499_RS00020 or LCAT71499_RS12835

6. 2-Deoxy-D-Ribose 1-Phosphate 1, 5-Phosphomutase Ec:5.4.2.7 (r0570)
   2-Deoxy-D-ribose 1-phosphate <=> 2-deoxy-D-ribose 5-phosphate(2-)  (cytoplasm)
   Genes: WP_003577427.1 or LCAT71499_RS12990 or WP_003591665.1 or LCAT71499_RS02915

7. beta-D-Glucose-6-phosphateNADP+ 1-oxoreductase (G6PBDH), EC 1.1.1.49
   beta-D-glucose 6-phosphate + NADP+ <=> 6-phospho-D-glucono-1,5-lactone + H+ + NADPH  (cytoplasm)
   Genes: 1051658.3.835_46.peg

8. 6-Phosphogluconolactonase (PGL), EC 3.1.1.31
   6-phospho-D-glucono-1,5-lactone + H2O => 6-Phospho-D-gluconate + H+  (cytoplasm)
   Genes: 1051658.3.935_32.peg

9. Phosphogluconate Dehydrogenase (GND), EC 1.1.1.351, 1.1.1.44
   6-Phospho-D-gluconate + NADP+ => CO2 + NADPH + D-ribulose 5-phosphate(2-)  (cytoplasm)
   Genes: 1051658.3.1767_18.peg or 1051658.3.245_18.peg

10. Ribulose 5-Phosphate 3-Epimerase (RPE), EC 5.1.3.1
   D-ribulose 5-phosphate(2-) <=> D-xylulose 5-phosphate(2-)  (cytoplasm)
   Genes: LCAT71499_RS05945 or WP_003564711.1

11. D-Xylulose 5-phosphate D-glyceraldehyde-3-phosphate-lyase (XU5PG3PL), EC 4.1.2.22
   phosphate + D-xylulose 5-phosphate(2-) => Acetyl phosphate + Glyceraldehyde 3-phosphate + H2O  (cytoplasm)
   Genes: LCAT71499_RS00975 or WP_003581401.1 or LCAT71499_RS12080 or WP_003562849.1

12. Ribose-5-Phosphate Isomerase (RPI), EC 5.3.1.6
   alpha-D-Ribose 5-phosphate <=> D-ribulose 5-phosphate(2-)  (cytoplasm)
   Genes: 1051658.3.2326_39.peg or 1051658.3.2708_39.peg

13. phosphogluconate dehydrogenase, NAD-dependent (GND2)
   6-Phospho-D-gluconate + NAD+ => CO2 + NADH + D-ribulose 5-phosphate(2-)  (cytoplasm)
   Genes: LCAT71499_RS05630 or LCAT71499_RS12605

14. glucose 6-phosphate dehydrogenase (G6PDH2)
   D-Glucose 6-phosphate + NADP+ => 6-phospho-D-glucono-1,5-lactone + H+ + NADPH  (cytoplasm)
   Genes: 1051658.3.835_46.peg

15. gluconokinase (GNK), EC 2.7.1.12
   ATP + D-gluconate => 6-Phospho-D-gluconate + ADP + H+  (cytoplasm)
   Genes: LCAT71499_RS12600 or LCAT71499_RS12600

16. beta-D-Glucose:NAD+ 1-oxoreductase (GNOX), EC 1.1.1.47
   beta D-glucose + NAD+ <=> Gluconolactone + H+ + NADH  (cytoplasm)
   Genes: 1051658.3.2189_16.peg

17. beta-D-Glucose:NADP+ 1-oxoreductase (GNOXy), EC 1.1.1.47
   beta D-glucose + NADP+ <=> Gluconolactone + H+ + NADPH  (cytoplasm)
   Genes: 1051658.3.2189_16.peg

18. ATP:Sedoheptulose 1-Phosphotransferase (HMR_9800), EC 2.7.1.3
   Sedoheptulose + ATP <=> Sedoheptulose 1-phosphate + ADP + H+  (cytoplasm)
   Genes: LCAT71499_RS04510

19. ATPSedoheptulose 7-phosphate 1-phosphotransferase (PFK_3), EC 2.7.1.11
   ATP + Sedoheptulose 7-phosphate => ADP + H+ + Sedoheptulose 1,7-bisphosphate  (cytoplasm)
   Genes: LCAT71499_RS07365 or LCAT71499_RS08055

20. Phosphopentomutase (PPM), EC 5.4.2.-, 5.4.2.2, 5.4.2.7
   alpha-D-Ribose 1-phosphate <=> alpha-D-Ribose 5-phosphate  (cytoplasm)
   Genes: LCAT71499_RS12990 or WP_003591665.1 or LCAT71499_RS02915 or WP_003577427.1 or LCAT71499_RS09075 or WP_003569588.1

21. Phosphoribosylpyrophosphate Synthetase (PRPPS), EC 2.7.6.1
   ATP + alpha-D-Ribose 5-phosphate <=> AMP + H+ + 5-Phospho-alpha-D-ribose 1-diphosphate  (cytoplasm)
   Genes: WP_003567718.1 or LCAT71499_RS00310 or LCAT71499_RS01740 or WP_003568380.1

22. Ribokinase (RBK), EC 2.7.1.15
   ATP + D-ribose => ADP + H+ + alpha-D-Ribose 5-phosphate  (cytoplasm)
   Genes: WP_003589743.1 or LCAT71499_RS12450

23. D-Ribulokinase (RBK_D), EC 2.7.1.47
   ATP + D-ribulose => ADP + H+ + D-ribulose 5-phosphate(2-)  (cytoplasm)
   Genes: WP_003577548.1 or LCAT71499_RS12400

24. Xylulokinase (XYLK), EC 2.7.1.17
   ATP + D-xylulose => ADP + H+ + D-xylulose 5-phosphate(2-)  (cytoplasm)
   Genes: LCAT71499_RS00150

Genes: WP_003589743.1, LCAT71499_RS12450, LCAT71499_RS12995, LCAT71499_RS13595, WP_003586807.1, WP_003577679.1, 1051658.3.2705_1.peg, 1051658.3.2706_1.peg, 1051658.3.2752_1.peg, 1051658.3.61_1.peg, LCAT71499_RS11450, LCAT71499_RS12705, LCAT71499_RS01215, LCAT71499_RS12620, LCAT71499_RS00020, LCAT71499_RS12835, 1051658.3.835_46.peg, 1051658.3.1767_18.peg, 1051658.3.245_18.peg, LCAT71499_RS05630, LCAT71499_RS12605, LCAT71499_RS12600, 1051658.3.2189_16.peg, LCAT71499_RS04510, LCAT71499_RS07365, LCAT71499_RS08055, 1051658.3.935_32.peg, LCAT71499_RS12990, WP_003591665.1, LCAT71499_RS02915, WP_003577427.1, LCAT71499_RS09075, WP_003569588.1, WP_003567718.1, LCAT71499_RS00310, LCAT71499_RS01740, WP_003568380.1, WP_003577548.1, LCAT71499_RS12400, LCAT71499_RS05945, WP_003564711.1, 1051658.3.2326_39.peg, 1051658.3.2708_39.peg, 1051658.3.2763_41.peg, LCAT71499_RS00975, WP_003581401.1, LCAT71499_RS12080, WP_003562849.1, LCAT71499_RS00150